# Isoleucine Biosynthesis (SMP0398848)

Organism: Fusobacterium nucleatum subsp. vincentii 3_1_27
Category: Metabolite Pathway / Metabolic
Propagated by homology from SMP0000838

## Summary
Isoleucine biosynthesis begins with L-threonine from the threonine biosynthesis pathway. L-threonine interacts with threonine dehydratase biosynthetic releasing water, a hydrogen ion and (2Z)-2-aminobut-2-enoate. The latter is isomerized into a 2-iminobutanoate which interacts with water and a hydrogen ion spontaneously, resulting in the release of ammonium and 2-ketobutyric acid. 2-ketobutyric acid reacts with pyruvic acid and hydrogen ions through an acetohydroxybutanoate synthase / acetolactate synthase 2 resulting in carbon dioxide and (S)-2-Aceto-2-hydroxybutanoic acid. (S)-2-Aceto-2-hydroxybutanoic acid is reduced by an NADPH driven acetohydroxy acid isomeroreductase releasing NADP and acetohydroxy acid isomeroreductase. The latter compound is dehydrated by a dihydroxy acid dehydratase resulting in  3-methyl-2-oxovaleric acid. This compound reacts in a reversible reaction with L-glutamic acid through a Branched-chain-amino-acid aminotransferase resulting in oxoglutaric acid and L-isoleucine. L-isoleucine can also be transported into  the cytoplasm through two different methods:  a branched chain amino acid ABC transporter or a branched chain amino acid transporter BrnQy.